ModelinRefCondition_pre8 (SystemsBioinformatics/cbmpy): Arginine and proline metabolism
Organism: an organism or community that the file does not name
34 reactions.
The model file names no subsystems; reactions are grouped by the subsystem or pathway that their identifiers have in BiGG, VMH, KEGG or MetaCyc, so a group may be only a fragment of its pathway.

- 2 H+ + Nicotinamide adenine dinucleotide phosphate - reduced + L-1-Pyrroline-3-hydroxy-5-carboxylate <-> Nicotinamide adenine dinucleotide phosphate + trans-4-Hydroxy-L-proline in the cytosol. L-hydroxyproline reductase (NADP) (EC 1.5.1.12, 1.5.1.2), no gene assigned.
- 2 H+ + Nicotinamide adenine dinucleotide - reduced + L-1-Pyrroline-3-hydroxy-5-carboxylate <-> Nicotinamide adenine dinucleotide + trans-4-Hydroxy-L-proline in the cytosol. L-hydroxyproline reductase (NAD) (EC 1.5.1.12, 1.5.1.2), no gene assigned.
- O2 + L-Proline + 2-Oxoglutarate <-> Succinate + CO2 + trans-4-Hydroxy-L-proline in the cytosol. L-Proline,2-oxoglutarate:oxygen oxidoreductase (4-hydroxylating) (ER) (EC 1.14.11, 1.14.11.2), no gene assigned.
- ATP + CO2 + Ammonium -> ADP + 2 H+ + Carbamoyl phosphate in the cytosol. Carbamate kinase, no gene assigned.
- Carbamoyl phosphate + Ornithine <-> H+ + Phosphate + L-Citrulline in the cytosol. ornithine carbamoyltransferase (EC 2.1.3.3), no gene assigned.
- ATP + L-Aspartate + L-Citrulline -> H+ + Diphosphate + AMP + N(omega)-(L-Arginino)succinate in the cytosol. argininosuccinate synthase (EC 6.3.4.5), no gene assigned.
- N(omega)-(L-Arginino)succinate <-> Fumarate + L-Arginine in the cytosol. argininosuccinate lyase (EC 4.3.2.1), no gene assigned.
- H+ + L-Arginine -> CO2 + Agmatine in the cytosol. arginine decarboxylase (EC 4.1.1.19), no gene assigned.
- H2O + Agmatine -> Putrescine + Urea in the cytosol. agmatinase (EC 3.5.3.11), no gene assigned.
- Putrescine + S-Adenosylmethioninamine -> H+ + 5-Methylthioadenosine + Spermidine in the cytosol. spermidine synthase (EC 2.5.1.16), no gene assigned.
- Phosphate + 5-Methylthioadenosine -> Adenine + 5-Methylthio-5-deoxy-D-ribose 1-phosphate in the cytosol. 5'-methylthioadenosine phosphorylase (EC 2.4.2.28), no gene assigned.
- 5-Methylthio-5-deoxy-D-ribose 1-phosphate -> 5-Methylthio-5-deoxy-D-ribulose 1-phosphate in the cytosol. 5-methylthioribose-1-phosphate isomerase (EC 5.3.1.23), no gene assigned.
- H2O + 4-Guanidinobutanamide -> Ammonium + 4-Guanidinobutanoate in the cytosol. amidase (EC 3.5.1.4), no gene assigned.
- 4-Guanidinobutanal + Nicotinamide adenine dinucleotide + H2O <-> 4-Guanidinobutanoate + Nicotinamide adenine dinucleotide - reduced + H+ in the cytosol. 4 Guanidinobutanoate (EC 1.2.1.54), no gene assigned.
- 4-Guanidinobutanoate + H2O -> 4-Aminobutanoate + Urea in the cytosol. 4-Guanidinobutanoate amidinohydrolase (EC 3.5.3.7), no gene assigned.
- 4-Aminobutanoate + 2-Oxoglutarate -> L-Glutamate + Succinic semialdehyde in the cytosol. 4-aminobutyrate transaminase (EC 2.6.1.19), no gene assigned.
- Acetyl-CoA + L-Glutamate -> H+ + N-Acetyl-L-glutamate + Coenzyme A in the cytosol. N-acetylglutamate synthase (EC 2.3.1.1), no gene assigned.
- ATP + N-Acetyl-L-glutamate -> ADP + N-Acetyl-L-glutamyl 5-phosphate in the cytosol. acetylglutamate kinase (EC 2.7.2.8), no gene assigned.
- Nicotinamide adenine dinucleotide phosphate + Phosphate + N-Acetyl-L-glutamate 5-semialdehyde <-> H+ + Nicotinamide adenine dinucleotide phosphate - reduced + N-Acetyl-L-glutamyl 5-phosphate in the cytosol. N-acetyl-g-glutamyl-phosphate reductase (EC 1.2.1.38), no gene assigned.
- N2-Acetyl-L-ornithine + 2-Oxoglutarate <-> L-Glutamate + N-Acetyl-L-glutamate 5-semialdehyde in the cytosol. acetylornithine transaminase (EC 2.6.1.11), no gene assigned.
- ATP + L-Glutamate -> ADP + L-Glutamate 5-phosphate in the cytosol. glutamate 5-kinase (EC 2.7.2.11), no gene assigned.
- H+ + Nicotinamide adenine dinucleotide phosphate - reduced + L-Glutamate 5-phosphate -> Nicotinamide adenine dinucleotide phosphate + Phosphate + L-Glutamate 5-semialdehyde in the cytosol. glutamate-5-semialdehyde dehydrogenase (EC 1.2.1.41), no gene assigned.
- L-Glutamate 5-semialdehyde -> H+ + H2O + 1-Pyrroline-5-carboxylate in the cytosol. L-glutamate 5-semialdehyde dehydratase (spontaneous), no gene assigned.
- 2 H+ + Nicotinamide adenine dinucleotide phosphate - reduced + 1-Pyrroline-5-carboxylate -> Nicotinamide adenine dinucleotide phosphate + L-Proline in the cytosol. pyrroline-5-carboxylate reductase(nadph) (EC 1.5.1.2), no gene assigned.
- Flavin adenine dinucleotide oxidized [cytosol] + L-Proline [cytosol] -> H+ [cytosol] + FADH2 [extracellular space] + 1-Pyrroline-5-carboxylate [cytosol]. Proline dehydrogenase (EC 1.5.-.-, 1.5.99.8), no gene assigned.
- Nicotinamide adenine dinucleotide + 2 H2O + 1-Pyrroline-5-carboxylate -> H+ + Nicotinamide adenine dinucleotide - reduced + L-Glutamate in the cytosol. 1-pyrroline-5-carboxylate dehydrogenase (EC 1.2.1.88, 1.5.1.12), no gene assigned.
- 2 H+ + Nicotinamide adenine dinucleotide - reduced + 1-Pyrroline-5-carboxylate -> Nicotinamide adenine dinucleotide + L-Proline in the cytosol. pyrroline-5-carboxylate reductase(nadh) (EC 1.5.1.2, 1.5.99.8), no gene assigned.
- Nicotinamide adenine dinucleotide + H2O + N4-Acetylaminobutanal -> 2 H+ + Nicotinamide adenine dinucleotide - reduced + 4-Acetamidobutanoate in the cytosol. N4-Acetylaminobutanal_NAD+ oxidoreductase (EC 1.2.1.3), no gene assigned.
- 2-Oxoglutarate + Ornithine -> L-Glutamate + L-Glutamate 5-semialdehyde in the cytosol. ornithine transaminase (EC 2.6.1.13), no gene assigned.
- Nicotinamide adenine dinucleotide + H2O + 4-Aminobutanal -> 2 H+ + Nicotinamide adenine dinucleotide - reduced + 4-Aminobutanoate in the cytosol. Aminobutyraldehyde dehydrogenase (EC 1.2.1.-, 1.2.1.19, 1.2.1.3), no gene assigned.
- H+ + S-Adenosyl-L-methionine -> CO2 + S-Adenosylmethioninamine in the cytosol. adenosylmethionine decarboxylase (EC 4.1.1.50), no gene assigned.
- 2 ATP + H2O + Bicarbonate + L-Glutamine -> 2 ADP + 2 H+ + Phosphate + L-Glutamate + Carbamoyl phosphate in the cytosol. carbamoyl-phosphate synthase (glutamine-hydrolysing) (EC 6.3.5.5), no gene assigned.
- Nicotinamide adenine dinucleotide + 2 H2O + L-1-Pyrroline-3-hydroxy-5-carboxylate -> H+ + Nicotinamide adenine dinucleotide - reduced + L-erythro-4-Hydroxyglutamate in the cytosol. L-1-pyrroline-3-hydroxy-5-carboxylate dehydrogenase (EC 1.2.1.88, 1.5.1, 1.5.1.12), no gene assigned.
- 2-Oxoglutarate + L-erythro-4-Hydroxyglutamate -> L-Glutamate + 4-Hydroxy-2-oxoglutarate in the cytosol. L-erythro-4-Hydroxyglutamate_2-oxoglutarate aminotransferase (EC 2.6.1.23), no gene assigned.